A KEGG organism pathway
Organism: Loigolactobacillus backii (Prokaryotes > Bacteria > Bacilli > Loigolactobacillus)
The steps and any description are KEGG's general ones. This genome's genes are matched to them by orthology.

Reaction sequence 1
1) Acetyl-[acyl-carrier protein] + Malonyl-[acyl-carrier protein] => Acetoacetyl-[acp]. Acetyl-[acyl-carrier protein] + Malonyl-[acyl-carrier protein] <=> Acetoacetyl-[acp] + CO2 + Acyl-carrier protein (R04355, EC 2.3.1.179). Catalysed by 3-oxoacyl-[acyl-carrier-protein] synthase II: AYR52_13195.
2) Acetoacetyl-[acp] => (3R)-3-Hydroxybutanoyl-[acyl-carrier protein]. (3R)-3-Hydroxybutanoyl-[acyl-carrier protein] + NADP+ <=> Acetoacetyl-[acp] + NADPH + H+ (R04533, EC 1.1.1.100). Catalysed by 3-oxoacyl-[acyl-carrier protein] reductase: AYR52_05135, AYR52_06840, AYR52_12725, AYR52_13190.
3) (3R)-3-Hydroxybutanoyl-[acyl-carrier protein] => But-2-enoyl-[acyl-carrier protein]. (3R)-3-Hydroxybutanoyl-[acyl-carrier protein] <=> But-2-enoyl-[acyl-carrier protein] + H2O (R04428, EC 4.2.1.59). Catalysed by 3-hydroxyacyl-[acyl-carrier-protein] dehydratase: AYR52_13165, AYR52_13205.
4) But-2-enoyl-[acyl-carrier protein] => Butyryl-[acp]. Butyryl-[acp] + NAD+ <=> But-2-enoyl-[acyl-carrier protein] + NADH + H+ (R04429, EC 1.3.1.9). Catalysed by enoyl-[acyl-carrier protein] reductase I: AYR52_13230. Alternatively: Butyryl-[acp] + NADP+ <=> But-2-enoyl-[acyl-carrier protein] + NADPH + H+ (R04430, EC 1.3.1.10). Catalysed by enoyl-[acyl-carrier protein] reductase I: AYR52_13230.
5) Butyryl-[acp] + Malonyl-[acyl-carrier protein] => 3-Oxohexanoyl-[acp]. Butyryl-[acp] + Malonyl-[acyl-carrier protein] <=> 3-Oxohexanoyl-[acp] + CO2 + Acyl-carrier protein (R04952, EC 2.3.1.179). Catalysed by 3-oxoacyl-[acyl-carrier-protein] synthase II: AYR52_13195.
6) 3-Oxohexanoyl-[acp] => (3R)-3-Hydroxyhexanoyl-[acyl-carrier protein]. (3R)-3-Hydroxyhexanoyl-[acyl-carrier protein] + NADP+ <=> 3-Oxohexanoyl-[acp] + NADPH + H+ (R04953, EC 1.1.1.100). Catalysed by 3-oxoacyl-[acyl-carrier protein] reductase: AYR52_05135, AYR52_06840, AYR52_12725, AYR52_13190.
7) (3R)-3-Hydroxyhexanoyl-[acyl-carrier protein] => trans-Hex-2-enoyl-[acp]. (3R)-3-Hydroxyhexanoyl-[acyl-carrier protein] <=> trans-Hex-2-enoyl-[acp] + H2O (R04954, EC 4.2.1.59). Catalysed by 3-hydroxyacyl-[acyl-carrier-protein] dehydratase: AYR52_13165, AYR52_13205.
8) trans-Hex-2-enoyl-[acp] => Hexanoyl-[acp]. Hexanoyl-[acp] + NAD+ <=> trans-Hex-2-enoyl-[acp] + NADH + H+ (R04955, EC 1.3.1.9). Catalysed by enoyl-[acyl-carrier protein] reductase I: AYR52_13230. Alternatively: Hexanoyl-[acp] + NADP+ <=> trans-Hex-2-enoyl-[acp] + NADPH + H+ (R04956, EC 1.3.1.10). Catalysed by enoyl-[acyl-carrier protein] reductase I: AYR52_13230.
9) Hexanoyl-[acp] + Malonyl-[acyl-carrier protein] => 3-Oxooctanoyl-[acp]. Hexanoyl-[acp] + Malonyl-[acyl-carrier protein] <=> 3-Oxooctanoyl-[acp] + CO2 + Acyl-carrier protein (R04957, EC 2.3.1.179). Catalysed by 3-oxoacyl-[acyl-carrier-protein] synthase II: AYR52_13195.
10) 3-Oxooctanoyl-[acp] => (3R)-3-Hydroxyoctanoyl-[acyl-carrier protein]. (3R)-3-Hydroxyoctanoyl-[acyl-carrier protein] + NADP+ <=> 3-Oxooctanoyl-[acp] + NADPH + H+ (R04536, EC 1.1.1.100). Catalysed by 3-oxoacyl-[acyl-carrier protein] reductase: AYR52_05135, AYR52_06840, AYR52_12725, AYR52_13190.
11) (3R)-3-Hydroxyoctanoyl-[acyl-carrier protein] => trans-Oct-2-enoyl-[acp]. (3R)-3-Hydroxyoctanoyl-[acyl-carrier protein] <=> trans-Oct-2-enoyl-[acp] + H2O (R04537, EC 4.2.1.59). Catalysed by 3-hydroxyacyl-[acyl-carrier-protein] dehydratase: AYR52_13165, AYR52_13205.
12) trans-Oct-2-enoyl-[acp] => Octanoyl-[acp]. Octanoyl-[acp] + NAD+ <=> trans-Oct-2-enoyl-[acp] + NADH + H+ (R04958, EC 1.3.1.9). Catalysed by enoyl-[acyl-carrier protein] reductase I: AYR52_13230. Alternatively: Octanoyl-[acp] + NADP+ <=> trans-Oct-2-enoyl-[acp] + NADPH + H+ (R04959, EC 1.3.1.10). Catalysed by enoyl-[acyl-carrier protein] reductase I: AYR52_13230.
13) Octanoyl-[acp] + Malonyl-[acyl-carrier protein] => 3-Oxodecanoyl-[acp]. Octanoyl-[acp] + Malonyl-[acyl-carrier protein] <=> 3-Oxodecanoyl-[acp] + CO2 + Acyl-carrier protein (R04960, EC 2.3.1.179). Catalysed by 3-oxoacyl-[acyl-carrier-protein] synthase II: AYR52_13195.
14) 3-Oxodecanoyl-[acp] => (3R)-3-Hydroxydecanoyl-[acyl-carrier protein]. (3R)-3-Hydroxydecanoyl-[acyl-carrier protein] + NADP+ <=> 3-Oxodecanoyl-[acp] + NADPH (R04534, EC 1.1.1.100). Catalysed by 3-oxoacyl-[acyl-carrier protein] reductase: AYR52_05135, AYR52_06840, AYR52_12725, AYR52_13190.
15) (3R)-3-Hydroxydecanoyl-[acyl-carrier protein] => trans-Dec-2-enoyl-[acp]. (3R)-3-Hydroxydecanoyl-[acyl-carrier protein] <=> trans-Dec-2-enoyl-[acp] + H2O (R04535, EC 4.2.1.59). Catalysed by 3-hydroxyacyl-[acyl-carrier-protein] dehydratase: AYR52_13165, AYR52_13205.
16) trans-Dec-2-enoyl-[acp] => Decanoyl-[acp]. Decanoyl-[acp] + NAD+ <=> trans-Dec-2-enoyl-[acp] + NADH + H+ (R04961, EC 1.3.1.9). Catalysed by enoyl-[acyl-carrier protein] reductase I: AYR52_13230. Alternatively: Decanoyl-[acp] + NADP+ <=> trans-Dec-2-enoyl-[acp] + NADPH + H+ (R04962, EC 1.3.1.10). Catalysed by enoyl-[acyl-carrier protein] reductase I: AYR52_13230.
17) Decanoyl-[acp] + Malonyl-[acyl-carrier protein] => 3-Oxododecanoyl-[acp]. Decanoyl-[acp] + Malonyl-[acyl-carrier protein] <=> 3-Oxododecanoyl-[acp] + CO2 + Acyl-carrier protein (R04963, EC 2.3.1.179). Catalysed by 3-oxoacyl-[acyl-carrier-protein] synthase II: AYR52_13195.
18) 3-Oxododecanoyl-[acp] => (3R)-3-Hydroxydodecanoyl-[acyl-carrier protein]. (3R)-3-Hydroxydodecanoyl-[acyl-carrier protein] + NADP+ <=> 3-Oxododecanoyl-[acp] + NADPH + H+ (R04964, EC 1.1.1.100). Catalysed by 3-oxoacyl-[acyl-carrier protein] reductase: AYR52_05135, AYR52_06840, AYR52_12725, AYR52_13190.
19) (3R)-3-Hydroxydodecanoyl-[acyl-carrier protein] => trans-Dodec-2-enoyl-[acp]. (3R)-3-Hydroxydodecanoyl-[acyl-carrier protein] <=> trans-Dodec-2-enoyl-[acp] + H2O (R04965, EC 4.2.1.59). Catalysed by 3-hydroxyacyl-[acyl-carrier-protein] dehydratase: AYR52_13165, AYR52_13205.
20) trans-Dodec-2-enoyl-[acp] => Dodecanoyl-[acyl-carrier protein]. Dodecanoyl-[acyl-carrier protein] + NAD+ <=> trans-Dodec-2-enoyl-[acp] + NADH + H+ (R04724, EC 1.3.1.9). Catalysed by enoyl-[acyl-carrier protein] reductase I: AYR52_13230. Alternatively: Dodecanoyl-[acyl-carrier protein] + NADP+ <=> trans-Dodec-2-enoyl-[acp] + NADPH + H+ (R04725, EC 1.3.1.10). Catalysed by enoyl-[acyl-carrier protein] reductase I: AYR52_13230.
21) Dodecanoyl-[acyl-carrier protein] + Malonyl-[acyl-carrier protein] => 3-Oxotetradecanoyl-[acp]. Dodecanoyl-[acyl-carrier protein] + Malonyl-[acyl-carrier protein] <=> 3-Oxotetradecanoyl-[acp] + CO2 + Acyl-carrier protein (R04726, EC 2.3.1.179). Catalysed by 3-oxoacyl-[acyl-carrier-protein] synthase II: AYR52_13195.
22) 3-Oxotetradecanoyl-[acp] => (3R)-3-Hydroxytetradecanoyl-[acyl-carrier protein]. (3R)-3-Hydroxytetradecanoyl-[acyl-carrier protein] + NADP+ <=> 3-Oxotetradecanoyl-[acp] + NADPH + H+ (R04566, EC 1.1.1.100). Catalysed by 3-oxoacyl-[acyl-carrier protein] reductase: AYR52_05135, AYR52_06840, AYR52_12725, AYR52_13190.
23) (3R)-3-Hydroxytetradecanoyl-[acyl-carrier protein] => trans-Tetradec-2-enoyl-[acp]. (3R)-3-Hydroxytetradecanoyl-[acyl-carrier protein] <=> trans-Tetradec-2-enoyl-[acp] + H2O (R04568, EC 4.2.1.59). Catalysed by 3-hydroxyacyl-[acyl-carrier-protein] dehydratase: AYR52_13165, AYR52_13205.
24) trans-Tetradec-2-enoyl-[acp] => Tetradecanoyl-[acp]. Tetradecanoyl-[acp] + NAD+ <=> trans-Tetradec-2-enoyl-[acp] + NADH + H+ (R04966, EC 1.3.1.9). Catalysed by enoyl-[acyl-carrier protein] reductase I: AYR52_13230. Alternatively: Tetradecanoyl-[acp] + NADP+ <=> trans-Tetradec-2-enoyl-[acp] + NADPH + H+ (R04967, EC 1.3.1.10). Catalysed by enoyl-[acyl-carrier protein] reductase I: AYR52_13230.
25) Tetradecanoyl-[acp] + Malonyl-[acyl-carrier protein] => 3-Oxohexadecanoyl-[acp]. Tetradecanoyl-[acp] + Malonyl-[acyl-carrier protein] <=> 3-Oxohexadecanoyl-[acp] + CO2 + Acyl-carrier protein (R04968, EC 2.3.1.179). Catalysed by 3-oxoacyl-[acyl-carrier-protein] synthase II: AYR52_13195.
26) 3-Oxohexadecanoyl-[acp] => (3R)-3-Hydroxypalmitoyl-[acyl-carrier protein]. (3R)-3-Hydroxypalmitoyl-[acyl-carrier protein] + NADP+ <=> 3-Oxohexadecanoyl-[acp] + NADPH + H+ (R04543, EC 1.1.1.100). Catalysed by 3-oxoacyl-[acyl-carrier protein] reductase: AYR52_05135, AYR52_06840, AYR52_12725, AYR52_13190.
27) (3R)-3-Hydroxypalmitoyl-[acyl-carrier protein] => trans-Hexadec-2-enoyl-[acp]. (3R)-3-Hydroxypalmitoyl-[acyl-carrier protein] <=> trans-Hexadec-2-enoyl-[acp] + H2O (R04544, EC 4.2.1.59). Catalysed by 3-hydroxyacyl-[acyl-carrier-protein] dehydratase: AYR52_13165, AYR52_13205.
28) trans-Hexadec-2-enoyl-[acp] => Hexadecanoyl-[acp]. Hexadecanoyl-[acp] + NAD+ <=> trans-Hexadec-2-enoyl-[acp] + NADH + H+ (R04969, EC 1.3.1.9). Catalysed by enoyl-[acyl-carrier protein] reductase I: AYR52_13230. Alternatively: Hexadecanoyl-[acp] + NADP+ <=> trans-Hexadec-2-enoyl-[acp] + NADPH + H+ (R04970, EC 1.3.1.10). Catalysed by enoyl-[acyl-carrier protein] reductase I: AYR52_13230.

Reaction sequence 2 (genes listed for only part of it)
1) Acetyl-CoA => Malonyl-CoA. ATP + Acetyl-CoA + HCO3- <=> ADP + Orthophosphate + Malonyl-CoA (R00742, EC 6.4.1.2). Catalysed by acetyl-CoA carboxylase, biotin carboxylase subunit: AYR52_01565, AYR52_09235, AYR52_13215; acetyl-CoA carboxylase carboxyl transferase subunit alpha: AYR52_01575, AYR52_13225; acetyl-CoA carboxylase carboxyl transferase subunit beta: AYR52_01570, AYR52_13220; acetyl-CoA carboxylase biotin carboxyl carrier protein: AYR52_01560, AYR52_09240, AYR52_13200.
2) Malonyl-CoA => Malonyl-[acyl-carrier protein]. Malonyl-CoA + Acyl-carrier protein <=> CoA + Malonyl-[acyl-carrier protein] (R01626, EC 2.3.1.39). Catalysed by [acyl-carrier-protein] S-malonyltransferase: AYR52_13185.
3) From the substrate of step 1: Acetyl-CoA => Acetyl-[acyl-carrier protein]. Reaction R01624. No gene is listed for this step.
4) Acetyl-[acyl-carrier protein] + Malonyl-[acyl-carrier protein] => Acetoacetyl-[acp]. Reaction R04355 (AYR52_13195), as in step 1 of reaction sequence 1.
  Alternative to steps 3-4: Acetyl-CoA + Malonyl-[acyl-carrier protein] => Acetoacetyl-[acp]. Acetyl-CoA + Malonyl-[acyl-carrier protein] <=> Acetoacetyl-[acp] + CoA + CO2 (R10707, EC 2.3.1.180). Catalysed by 3-oxoacyl-[acyl-carrier-protein] synthase III: AYR52_01555, AYR52_13175.

Further reactions
  Hexadecanoyl-[acp] => 3-Oxostearoyl-[acp]. Hexadecanoyl-[acp] + Malonyl-[acyl-carrier protein] <=> 3-Oxostearoyl-[acp] + Acyl-carrier protein + CO2 (R07762, EC 2.3.1.179). Catalysed by 3-oxoacyl-[acyl-carrier-protein] synthase II: AYR52_13195.
  3-Oxostearoyl-[acp] => (3R)-3-Hydroxyoctadecanoyl-[acyl-carrier protein]. 3-Oxostearoyl-[acp] + NADPH + H+ <=> (3R)-3-Hydroxyoctadecanoyl-[acyl-carrier protein] + NADP+ (R07763, EC 1.1.1.100). Catalysed by 3-oxoacyl-[acyl-carrier protein] reductase: AYR52_05135, AYR52_06840, AYR52_12725, AYR52_13190.
  (3R)-3-Hydroxyoctadecanoyl-[acyl-carrier protein] => (2E)-Octadecenoyl-[acp]. (3R)-3-Hydroxyoctadecanoyl-[acyl-carrier protein] <=> (2E)-Octadecenoyl-[acp] + H2O (R07764, EC 2.3.1.-, 4.2.1.-). Catalysed by 3-hydroxyacyl-[acyl-carrier-protein] dehydratase: AYR52_13165, AYR52_13205.
  (2E)-Octadecenoyl-[acp] => Octadecanoyl-[acyl-carrier protein]. (2E)-Octadecenoyl-[acp] + NADH + H+ <=> Octadecanoyl-[acyl-carrier protein] + NAD+ (R07765, EC 1.3.1.9). Catalysed by enoyl-[acyl-carrier protein] reductase I: AYR52_13230.

Name of this pathway: Fatty acid metabolism - Loigolactobacillus backii
KEGG pathway lbt01212
Class: Pathway map

Modules complete in this genome
  Fatty acid biosynthesis, initiation (M00082)
  Fatty acid biosynthesis, elongation (M00083)

Related pathways
  Citrate cycle (TCA cycle)
